One subsystem of SRR22360830_bin.16 (ParkinsonLab/Chicken_microbiome), a genome-scale metabolic model of an organism or community that the file does not name: 4 reactions and 5 genes.

1. Ethanol:NADP+ oxidoreductase, EC 1.1.1.2
   NADP + Ethanol ⇌ H+ + Acetaldehyde + NADPH  (cytosol)
   Genes: k141_100661_2458_1319 or k141_45426_3604_2525 or k141_47954_1891_716 or k141_62171_14453_13332

2. Glycerol:NADP+ oxidoreductase, EC 1.1.1.2
   NADP + Glycerol ⇌ H+ + NADPH + D-Glyceraldehyde  (cytosol)
   Genes: k141_100661_2458_1319 or k141_118663_1781_993 or k141_45426_3604_2525 or k141_47954_1891_716 or k141_62171_14453_13332

3. indole-3-ethanol:NADP+ oxidoreductase, EC 1.1.1.2
   NADP + Tryptophol ⇌ H+ + NADPH + Indoleacetaldehyde  (cytosol)
   Genes: k141_100661_2458_1319 or k141_45426_3604_2525 or k141_47954_1891_716 or k141_62171_14453_13332

4. 6-Hydroxyhexanoate:NADP+ oxidoreductase, EC 1.1.1.2
   NADP + 6-Hydroxyhexanoate ⇌ H+ + NADPH + 6-Oxohexanoate  (cytosol)
   Genes: k141_100661_2458_1319 or k141_45426_3604_2525 or k141_47954_1891_716 or k141_62171_14453_13332

Genes: k141_100661_2458_1319, k141_45426_3604_2525, k141_47954_1891_716, k141_62171_14453_13332, k141_118663_1781_993

Subsystem: erythritol biosynthesis I